Nicotinate and nicotinamide metabolism in Lactobacillus taiwanensis
Subsystem of Lactobacillus taiwanensis strain 601b (Tjmoutinho/Lactobacillus), a genome-scale metabolic model of Lactobacillus taiwanensis. It holds 8 reactions and 7 genes.
The model file names no subsystems; reactions are grouped by the subsystem or pathway that their identifiers have in BiGG, VMH, KEGG or MetaCyc, so a group may be only a fragment of its pathway.

1. Nicotinamide amidohydrolase (rxn00938_c), EC 3.5.1.19, 3.5.1.4
   H2O + Nicotinamide => NH3 + Niacin  (cytosol)
   Genes: 508451_._9_._peg_._14

2. Nicotinate D-ribonucleotide:diphosphate phosphoribosyltransferase (rxn01265_c), EC 2.4.2.11
   PPi + Nicotinate ribonucleotide <=> PRPP + Niacin  (cytosol)
   Genes: 508451_._9_._peg_._832

3. Nicotinate-nucleotide:pyrophosphate phosphoribosyltransferase (carboxylating) (rxn02402_c), EC 2.4.2.19
   H+ + PRPP + Quinolinate => CO2 + PPi + Nicotinate ribonucleotide  (cytosol)
   Genes: 508451_._9_._peg_._1567

4. ATP:nicotinamide-nucleotide adenylyltransferase (rxn02155_c), EC 2.7.7.1, 2.7.7.18
   ATP + Nicotinate ribonucleotide <=> PPi + Deamido-NAD  (cytosol)
   Genes: 508451_._9_._peg_._171 or 508451_._9_._peg_._171

5. deamido-NAD+:ammonia ligase (AMP-forming) (rxn00138_c), EC 6.3.1.5, 6.3.5.1
   ATP + NH3 + Deamido-NAD => NAD + PPi + AMP + 2 H+  (cytosol)
   Genes: 508451_._9_._peg_._831

6. ATP:N-ribosylnicotinamide 5'-phosphotransferase (rxn01671_c), EC 2.7.1.22
   ATP + N-Ribosylnicotinamide <=> ADP + H+ + Nicotinamide ribonucleotide  (cytosol)
   Genes: 508451_._9_._peg_._2102

7. ATP:nicotinamide-nucleotide adenylyltransferase (rxn00105_c), EC 2.7.7.1, 2.7.7.18
   ATP + Nicotinamide ribonucleotide <=> NAD + PPi  (cytosol)
   Genes: 508451_._9_._peg_._171

8. ATP:NAD+ 2'-phosphotransferase (rxn00077_c), EC 2.7.1.23
   ATP + NAD <=> NADP + ADP + H+  (cytosol)
   Genes: 508451_._9_._peg_._1370

Genes: 508451_._9_._peg_._1567, 508451_._9_._peg_._14, 508451_._9_._peg_._171, 508451_._9_._peg_._832, 508451_._9_._peg_._2102, 508451_._9_._peg_._1370, 508451_._9_._peg_._831